Geraniol degradation in Vibrio cholerae LMA3984-4
Subsystem of Path2Models BMID000000142366, a genome-scale metabolic model of Vibrio cholerae LMA3984-4. It holds 2 reactions and 2 genes.
The model assigns no subsystems; reactions are grouped by the KEGG pathway of their KEGG reaction, so a group may be only a fragment of its pathway. Arrows are two-way because the pipeline did not curate directions.

1. 3-hydroxy-5-methylhex-4-enoyl-CoA:NAD+ oxidoreductase, EC 1.1.1.35
   H(+) + NADH(2-) + 5-methyl-3-oxo-4-hexenoyl-CoA ⇌ 3-hydroxy-5-methylhex-4-enoyl-CoA + NAD(+)  (intracellular)
   Genes: VCLMA_A0903 or VCLMA_A2448

2. 3-hydroxy-5-methylhex-4-enoyl-CoA hydro-lyase, EC 4.2.1.-, 4.2.1.17
   H2O + (2E)-5-methylhexa-2,4-dienoyl-CoA ⇌ 3-hydroxy-5-methylhex-4-enoyl-CoA  (intracellular)
   Genes: VCLMA_A0903 or VCLMA_A2448